Pathway: Propanoate metabolism - Sphingomonas sp. NIBR02145
KEGG pathway spnb00640
Organism: Sphingomonas sp. NIBR02145 (Prokaryotes > Bacteria > Alphaproteobacteria > Sphingomonas)
Genes are placed on KEGG's reference pathway by orthology. The organism may not use every step.
Only part of this genome's gene assignments is listed here.
Class: Metabolism > Carbohydrate metabolism

## Propanoyl-CoA metabolism, propanoyl-CoA => succinyl-CoA (module M00741, partly present)
1) Propanoyl-CoA => (S)-Methylmalonyl-CoA. ATP + Propanoyl-CoA + HCO3- <=> ADP + Orthophosphate + (S)-Methylmalonyl-CoA (R01859, EC 6.4.1.3). Catalysed by propionyl-CoA carboxylase beta subunit: O3305_03170.
2) (S)-Methylmalonyl-CoA <=> (R)-Methylmalonyl-CoA. (R)-Methylmalonyl-CoA <=> (S)-Methylmalonyl-CoA (R02765, EC 5.1.99.1). Catalysed by methylmalonyl-CoA/ethylmalonyl-CoA epimerase: mce (O3305_03180).
3) (R)-Methylmalonyl-CoA <=> Succinyl-CoA (R00833, EC 5.4.99.2). Catalysed by methylmalonyl-CoA mutase: scpA (O3305_03185).

## Further reactions
(Z)-But-2-ene-1,2,3-tricarboxylate <=> (2S,3R)-3-Hydroxybutane-1,2,3-tricarboxylate. (2S,3R)-3-Hydroxybutane-1,2,3-tricarboxylate <=> (Z)-But-2-ene-1,2,3-tricarboxylate + H2O (R04425, EC 4.2.1.99). Catalysed by aconitate hydratase A / 2-methylisocitrate dehydratase: acnA (O3305_12420).
(2S,3R)-3-Hydroxybutane-1,2,3-tricarboxylate <=> Succinate. (2S,3R)-3-Hydroxybutane-1,2,3-tricarboxylate <=> Pyruvate + Succinate (R00409, EC 4.1.3.30). Catalysed by isocitrate/methylisocitrate lyase: aceA (O3305_12965).
Propanoyl-CoA <=> Propionyladenylate. Propionyladenylate + CoA <=> AMP + Propanoyl-CoA (R00926, EC 6.2.1.1). Catalysed by acetyl-CoA synthetase: acs (O3305_18030).
Propionyladenylate <=> Propanoate. ATP + Propanoate <=> Diphosphate + Propionyladenylate (R01354, EC 6.2.1.1). Catalysed by acetyl-CoA synthetase: acs.
Thiamin diphosphate + 2-Oxobutanoate => 2-(alpha-Hydroxypropyl)thiamine diphosphate. 2-Oxobutanoate + Thiamin diphosphate <=> 2-(alpha-Hydroxypropyl)thiamine diphosphate + CO2 (R10996, EC 1.2.4.4). Catalysed by 2-oxoisovalerate dehydrogenase E1 component subunit beta: O3305_16615.
2-(alpha-Hydroxypropyl)thiamine diphosphate + Enzyme N6-(lipoyl)lysine <=> Enzyme N6-(S-propyldihydrolipoyl)lysine + Thiamin diphosphate (R10997, EC 1.2.4.4). Catalysed by 2-oxoisovalerate dehydrogenase E1 component subunit beta: O3305_16615.
Enzyme N6-(dihydrolipoyl)lysine => Enzyme N6-(lipoyl)lysine. Enzyme N6-(dihydrolipoyl)lysine + NAD+ <=> Enzyme N6-(lipoyl)lysine + NADH + H+ (R07618, EC 1.8.1.4). Catalysed by dihydrolipoyl dehydrogenase: lpdA (O3305_17850), lpdA (O3305_21825).
Acetyl-CoA => Malonyl-CoA. ATP + Acetyl-CoA + HCO3- <=> ADP + Orthophosphate + Malonyl-CoA (R00742, EC 6.4.1.2). Catalysed by acetyl-CoA carboxylase, biotin carboxylase subunit: accC (O3305_22220); acetyl-CoA carboxylase carboxyl transferase subunit beta: accD (O3305_04795); acetyl-CoA carboxylase biotin carboxyl carrier protein: accB (O3305_22225).
Succinate <=> Succinyl-CoA. ATP + Succinate + CoA <=> ADP + Orthophosphate + Succinyl-CoA (R00405, EC 6.2.1.5). Catalysed by succinyl-CoA synthetase alpha subunit: sucD (O3305_17865); succinyl-CoA synthetase beta subunit: sucC (O3305_15470).
